butanol and isobutanol biosynthesis (engineered) in an organism or community that the file does not name
Subsystem of bin1 (pavan-kumar-s/community_modelling), a genome-scale metabolic model of an organism or community that the file does not name. It holds 31 reactions and 21 genes.

1. glycine:oxygen oxidoreductase (deaminating) (rxn00269_c0), EC 1.4.3.3, 1.4.3.19
   H2O + O2 + Glycine -> H2O2 + Glyoxalate + NH3  (cytosol)

2. butanoyl-CoA:glyoxylate C-butanoyltransferase (thioester-hydrolysing, 1-carboxypropyl-forming) (rxn00876_c0), EC 2.3.3.7, 4.1.3.10
   H2O + Glyoxalate + Butyryl-CoA -> H+ + CoA + 3-Ethylmalate  (cytosol)

3. Ethanol:NAD+ oxidoreductase (rxn00543_c0), EC 1.1.1.1
   NAD + Ethanol <-> H+ + NADH + Acetaldehyde  (cytosol)
   Genes: NODE_1_970365_969364 or NODE_1_857598_858713

4. rxn00544 (rxn00544_c0), EC 4.1.1.1
   TPP + Acetaldehyde <-> 2-Hydroxyethyl-ThPP  (cytosol)
   Genes: NODE_1_9903_11555

5. (2R,3S)-3-methylmalate:NAD+ oxidoreductase (rxn00735_c0), EC 1.1.1.85
   NAD + D-erythro-3-Methylmalate -> CO2 + NADH + 2-Oxobutyrate  (cytosol)
   Genes: NODE_1_1114693_1115745 or NODE_18_43664_44734 or NODE_5_241618_240548

6. Glycerol:NAD+ oxidoreductase (rxn00763_c0), EC 1.1.1.21, 1.1.1.139
   NAD + Glycerol <-> H+ + NADH + D-Glyceraldehyde  (cytosol)
   Genes: NODE_1_1124877_1125860 or NODE_1_970365_969364 or NODE_1_588820_589674 or NODE_1_857598_858713 or NODE_1_1128246_1127326 or NODE_12_80119_81090 or NODE_2_496515_497324

7. Retinol:NAD+ oxidoreductase (rxn01530_c0), EC 1.1.1.105
   NAD + Retinol <-> H+ + NADH + Retinal  (cytosol)
   Genes: NODE_1_970365_969364 or NODE_1_857598_858713 or NODE_3_258429_257626

8. Propane-1,3-diol:NAD+ 1-oxidoreductase (rxn01710_c0), EC 1.1.1.1
   H+ + NADH + Propanal <-> NAD + Optal  (cytosol)
   Genes: NODE_1_970365_969364 or NODE_1_857598_858713 or NODE_35_47694_48833

9. Phenylethylalcohol:NAD+ oxidoreductase (rxn01902_c0), EC 1.1.1.1
   NAD + 2-phenylethanol <-> H+ + NADH + alpha-Tolualdehyde  (cytosol)
   Genes: NODE_1_970365_969364 or NODE_1_874202_873123 or NODE_1_857598_858713

10. (3S)-3-Methyl-2-oxopentanoate carboxy-lyase (rxn02748_c0), EC 4.1.1.72
   H+ + 3MOP -> CO2 + 2-Methylbutanal  (cytosol)
   Genes: NODE_1_9903_11555

11. 4-Hydroxyphenylethanol:NAD+ oxidoreductase (rxn02996_c0), EC 1.1.1.1
   NAD + Tyrosol <-> H+ + NADH + 4-Hydroxyphenylacetaldehyde  (cytosol)
   Genes: NODE_1_970365_969364 or NODE_1_874202_873123 or NODE_1_857598_858713

12. 3-Isopropylmalate:NAD+ oxidoreductase (rxn03062_c0), EC 1.1.1.85
   NAD + 3-Isopropylmalate <-> H+ + NADH + 2-isopropyl-3-oxosuccinate  (cytosol)
   Genes: NODE_1_1114693_1115745 or NODE_18_43664_44734 or NODE_5_241618_240548

13. rxn03282 (rxn03282_c0), EC 1.1.1.1
   NAD + 5beta-Cholestane-3alpha,7alpha,26-triol <-> H+ + NADH + 3alpha,7alpha-Dihydroxy-5beta-cholestan-26-al  (cytosol)
   Genes: NODE_1_970365_969364 or NODE_1_857598_858713

14. 3,4-Dihydroxyphenylethyleneglycol:NAD+ oxidoreductase (rxn03333_c0), EC 1.1.1.1
   NAD + 3,4-Dihydroxyphenylethyleneglycol <-> H+ + NADH + 3,4-Dihydroxymandelaldehyde  (cytosol)
   Genes: NODE_1_970365_969364 or NODE_1_857598_858713

15. 3-Methylbutanol:NAD(P) oxidoreductase (rxn03955_c0), EC 1.1.1.1
   NAD + Isoamyl alcohol <-> H+ + NADH + 3-Methylbutanal  (cytosol)
   Genes: NODE_1_970365_969364 or NODE_1_857598_858713

16. D-alanine:oxygen oxidoreductase (deaminating) (rxn04092_c0), EC 1.4.3.3, 1.4.3.19
   H2O + O2 + D-Alanine -> Pyruvate + H2O2 + NH3  (cytosol)

17. pyruvate:thiamin diphosphate acetaldehydetransferase (decarboxylating) (rxn00011_c0), EC 1.2.4.1
   H+ + Pyruvate + TPP -> CO2 + 2-Hydroxyethyl-ThPP  (cytosol)
   Genes: ((NODE_1_1426365_1428041 or NODE_11_207365_205680 or NODE_12_149937_148312 or NODE_32_3696_5327 or NODE_5_245338_247059) and NODE_5_247065_247553 and NODE_5_285650_288310) or NODE_1_9903_11555

18. pyruvate carboxy-lyase (acetaldehyde-forming) (rxn00168_c0), EC 4.1.1.1
   H+ + Pyruvate -> CO2 + Acetaldehyde  (cytosol)
   Genes: NODE_1_9903_11555

19. sarcosine:oxygen oxidoreductase (deaminating) (rxn04093_c0), EC 1.4.3.3, 1.4.3.19
   H2O + O2 + Sarcosine -> H2O2 + Glyoxalate + Methanamine  (cytosol)

20. N-ethylglycine:oxygen oxidoreductase (deaminating) (rxn04094_c0), EC 1.4.3.3, 1.4.3.19
   H2O + O2 + N-Ethylglycine -> H2O2 + Glyoxalate + Ethylamine  (cytosol)

21. 1-hydroxymethylnaphthalene:NAD+ oxidoreductase (rxn04726_c0), EC 1.1.1.1
   NAD + 1-Naphthalenemethanol <-> H+ + NADH + 1-Naphthaldehyde  (cytosol)
   Genes: NODE_1_970365_969364 or NODE_1_857598_858713

22. (2-naphthyl)methanol:NAD+ oxidoreductase (rxn04736_c0), EC 1.1.1.1
   NAD + (2-Naphthyl)methanol <-> H+ + NADH + 2-Naphthaldehyde  (cytosol)
   Genes: NODE_1_970365_969364 or NODE_1_857598_858713

23. Trichloroethanol:NAD+ oxidoreductase (rxn04908_c0), EC 1.1.1.1
   H+ + NADH + Chloral hydrate -> H2O + NAD + Trichloroethanol  (cytosol)
   Genes: NODE_1_970365_969364 or NODE_1_857598_858713

24. 3-isopropylmalate dehydrogenase (rxn11245_c0), EC 1.1.1.85
   NAD + 3-Isopropylmalate -> CO2 + NADH + 4MOP  (cytosol)
   Genes: NODE_1_1114693_1115745 or NODE_18_43664_44734 or NODE_5_241618_240548

25. 4-Methyl-2-oxopentanoate decarboxylase (rxn13209_c0), EC 4.1.1.1
   H+ + 4MOP -> CO2 + 3-Methylbutanal  (cytosol)
   Genes: NODE_1_9903_11555

26. alcophosphamide:NAD+ oxidoreductase (rxn11809_c0), EC 1.1.1.1
   H+ + NADH + Aldophosphamide <-> NAD + Alcophosphamide  (cytosol)
   Genes: NODE_1_970365_969364 or NODE_1_857598_858713

27. 2-phenyl-1,3-propanediol monocarbamate:NAD+ oxidoreductase (rxn11834_c0), EC 1.1.1.1
   NAD + 2-Phenyl-1,3-propanediol monocarbamate <-> H+ + NADH + 3-Carbamoyl-2-phenylpropionaldehyde  (cytosol)
   Genes: NODE_1_970365_969364 or NODE_1_857598_858713

28. 4-hydroxy-5-phenyltetrahydro-1,3-oxazin-2-one:NAD+ oxidoreductase (rxn11838_c0), EC 1.1.1.1
   NAD + 4-Hydroxy-5-phenyltetrahydro-1,3-oxazin-2-one <-> H+ + NADH + 5-Phenyl-1,3-oxazinane-2,4-dione  (cytosol)
   Genes: NODE_1_970365_969364 or NODE_1_857598_858713

29. trans-3-Chloro-2-propene-1-ol:NAD+ oxidoreductase (rxn14054_c0), EC 1.1.1.1
   NAD + trans-3-Chloro-2-propene-1-ol <-> H+ + NADH + 3-Chloroallyl aldehyde  (cytosol)
   Genes: NODE_1_970365_969364 or NODE_1_857598_858713

30. cis-3-Chloro-2-propene-1-ol:NAD+ oxidoreductase (rxn14089_c0), EC 1.1.1.1
   NAD + cis-3-Chloro-2-propene-1-ol <-> H+ + NADH + cis-3-Chloroallyl aldehyde  (cytosol)
   Genes: NODE_1_970365_969364 or NODE_1_857598_858713

31. glycine oxidase (rxn23045_c0), EC 1.4.3.3, 1.4.3.19
   O2 + Glycine -> H+ + H2O2 + Iminoglycine  (cytosol)

Genes: NODE_1_1426365_1428041, NODE_11_207365_205680, NODE_12_149937_148312, NODE_32_3696_5327, NODE_5_245338_247059, NODE_5_247065_247553, NODE_5_285650_288310, NODE_1_9903_11555, NODE_1_970365_969364, NODE_1_857598_858713, NODE_1_1114693_1115745, NODE_18_43664_44734, NODE_5_241618_240548, NODE_1_1124877_1125860, NODE_1_588820_589674, NODE_1_1128246_1127326, NODE_12_80119_81090, NODE_2_496515_497324, NODE_3_258429_257626, NODE_35_47694_48833, NODE_1_874202_873123